AGORA2 Escherichia coli O104 H4 str C236 11: Aminobenzoate degradation
Organism: Escherichia coli O104 H4 str C236 11
4 reactions and 5 genes.

- 4-hydroxybenzoate + H+ ⇌ CO2 + Phenol in the cytosol. 4 hydroxybenzoate carboxy lyase phenol forming, encoded by EUBG_RS24885.
- 4-nitrophenyl phosphate(2-) + H2O → H+ + phosphate + 4-Hydroxynitrobenzene, p-Nitrophenol in the cytosol. 4-Nitrophenyl phosphate phosphohydrolase (EC 3.1.3.1, 3.1.3.2, 3.1.3.41), encoded by EUBG_RS21780 or WP_001351506.1.
- anthranilate + ATP ⇌ N-Adenylylanthranilate + Diphosphate in the cytosol. ATP:anthranilate N-adenylyltransferase, encoded by EUBG_RS22910.
- Benzamide + H2O → benzoate + Ammonium in the cytosol. Acylamide aminohydrolase (EC 3.5.1.4), encoded by EUBG_RS22520.